Microbial metabolism in diverse environments - Xanthomonas hydrangeae (part 2 of 2)
KEGG pathway xhd01120
Organism: Xanthomonas hydrangeae (Prokaryotes > Bacteria > other Gammaproteobacteria > Xanthomonas)
Derived from the reference map by orthology, which does not show that the pathway is active here.

Further reactions:
- D-Fructose 6-phosphate <=> D-Fructose 1,6-bisphosphate. Diphosphate + D-Fructose 6-phosphate <=> Orthophosphate + D-Fructose 1,6-bisphosphate (R00764, EC 2.7.1.90). Catalysed by ATP-dependent phosphofructokinase / diphosphate-dependent phosphofructokinase: pfp.
- D-Ribose 5-phosphate <=> 5-Phospho-alpha-D-ribose 1-diphosphate. ATP + D-Ribose 5-phosphate <=> AMP + 5-Phospho-alpha-D-ribose 1-diphosphate (R01049, EC 2.7.6.1). Catalysed by ribose-phosphate pyrophosphokinase: prs (LMG31886_33970).
- Hydrogen sulfide + O-Acetyl-L-serine <=> Acetate + L-Cysteine. O-Acetyl-L-serine + Hydrogen sulfide <=> L-Cysteine + Acetate (R00897, EC 2.5.1.47). Catalysed by cysteine synthase: dcsD (LMG31886_10440), sbnA (LMG31886_37160).
- L-Serine <=> 5,10-Methylenetetrahydromethanopterin. L-Serine + 5,6,7,8-Tetrahydromethanopterin <=> 5,10-Methylenetetrahydromethanopterin + Glycine + H2O (R09099, EC 2.1.2.1). Catalysed by glycine hydroxymethyltransferase: glyA.
- 2-Phospho-D-glycerate <=> 3-Phospho-D-glycerate (R01518, EC 5.4.2.11). Catalysed by 2,3-bisphosphoglycerate-dependent phosphoglycerate mutase: gpmA_1 (LMG31886_14720).
- alpha-D-Glucose 6-phosphate <=> beta-D-Fructose 6-phosphate (R02740, EC 5.3.1.9). Catalysed by glucose-6-phosphate isomerase: pgi.
- Homogentisate <=> 4-Maleylacetoacetate. Homogentisate + Oxygen <=> 4-Maleylacetoacetate (R02519, EC 1.13.11.5). Catalysed by homogentisate 1,2-dioxygenase: hmgA (LMG31886_05020).
- 4-Maleylacetoacetate <=> 4-Fumarylacetoacetate (R03181, EC 5.2.1.2). Catalysed by maleylacetoacetate isomerase: nagL (LMG31886_36980).
- 3-Fumarylpyruvate <=> Fumarate + Pyruvate. 3-Fumarylpyruvate + H2O <=> Fumarate + Pyruvate (R01085, EC 3.7.1.20). Catalysed by fumarylpyruvate hydrolase: LMG31886_10730.
- 3,4-Dihydroxybenzoate <=> 3-Carboxy-cis,cis-muconate. 3,4-Dihydroxybenzoate + Oxygen <=> 3-Carboxy-cis,cis-muconate (R01631, EC 1.13.11.3). Catalysed by protocatechuate 3,4-dioxygenase, alpha subunit: pcaG (LMG31886_04150); protocatechuate 3,4-dioxygenase, beta subunit: pcaH (LMG31886_04140).
- 4-Hydroxybenzoate <=> 3,4-Dihydroxybenzoate. 4-Hydroxybenzoate + Oxygen + NADPH + H+ <=> 3,4-Dihydroxybenzoate + NADP+ + H2O (R01298, EC 1.14.13.2). Catalysed by p-hydroxybenzoate 3-monooxygenase: pobA (LMG31886_03980).
- Formaldehyde <=> S-(Hydroxymethyl)glutathione. Glutathione + Formaldehyde <=> S-(Hydroxymethyl)glutathione (R06982, EC 4.4.1.22). Catalysed by S-(hydroxymethyl)glutathione synthase: gfa (LMG31886_08570).
- S-(Hydroxymethyl)glutathione <=> S-Formylglutathione. S-(Hydroxymethyl)glutathione + NAD+ <=> S-Formylglutathione + NADH + H+ (R06983, EC 1.1.1.284). Catalysed by S-(hydroxymethyl)glutathione dehydrogenase / alcohol dehydrogenase: frmA_1 (LMG31886_07680), frmA_2 (LMG31886_08560).
- S-Formylglutathione <=> Formate. S-Formylglutathione + H2O <=> Formate + Glutathione (R00527, EC 3.1.2.12). Catalysed by S-formylglutathione hydrolase: frmB (LMG31886_08580).
- 3-Hydroxybenzaldehyde <=> 3-Hydroxybenzoate. 3-Hydroxybenzaldehyde + NAD+ + H2O <=> 3-Hydroxybenzoate + NADH + H+ (R07667, EC 1.2.1.28). Catalysed by benzaldehyde dehydrogenase (NAD): xylC.
- 4-Hydroxybenzaldehyde <=> 4-Hydroxybenzoate. 4-Hydroxybenzaldehyde + NAD+ + H2O <=> 4-Hydroxybenzoate + NADH + H+ (R01293, EC 1.2.1.28). Catalysed by benzaldehyde dehydrogenase (NAD): xylC.
- D-Gluconic acid <=> 6-Phospho-D-gluconate. ATP + D-Gluconic acid <=> ADP + 6-Phospho-D-gluconate (R01737, EC 2.7.1.12). Catalysed by gluconokinase: LMG31886_43020.
- D-Gluconic acid <=> 2-Keto-D-gluconic acid. D-Gluconic acid + NADP+ <=> 2-Keto-D-gluconic acid + NADPH + H+ (R01739, EC 1.1.1.215). Catalysed by glyoxylate/hydroxypyruvate/2-ketogluconate reductase: ghrB_2.
- 2-Dehydro-3-deoxy-D-gluconate <=> (4S)-4,6-Dihydroxy-2,5-dioxohexanoate. 2-Dehydro-3-deoxy-D-gluconate + NAD+ <=> (4S)-4,6-Dihydroxy-2,5-dioxohexanoate + NADH + H+ (R01542, EC 1.1.1.127). Catalysed by 2-dehydro-3-deoxy-D-gluconate 5-dehydrogenase: kduD (LMG31886_01850).
- L-Aspartate 4-semialdehyde <=> (2S,4S)-4-Hydroxy-2,3,4,5-tetrahydrodipicolinate. L-Aspartate 4-semialdehyde + Pyruvate <=> (2S,4S)-4-Hydroxy-2,3,4,5-tetrahydrodipicolinate + H2O (R10147, EC 4.3.3.7). Catalysed by 4-hydroxy-tetrahydrodipicolinate synthase: dapA_2 (LMG31886_25490).
- 3-Hydroxypimeloyl-CoA <=> 3-Oxopimeloyl-CoA. 3-Hydroxypimeloyl-CoA + NAD+ <=> 3-Oxopimeloyl-CoA + NADH + H+ (R05305, EC 1.1.1.35). Catalysed by 3-hydroxyacyl-CoA dehydrogenase / enoyl-CoA hydratase / 3-hydroxybutyryl-CoA epimerase: fadJ; 3-hydroxyacyl-CoA dehydrogenase: fadN.
- 3-Oxopimeloyl-CoA <=> Glutaryl-CoA. 3-Oxopimeloyl-CoA + CoA <=> Glutaryl-CoA + Acetyl-CoA (R05586, EC 2.3.1.16). Catalysed by acetyl-CoA acyltransferase: fadA.
- Xanthine <=> Urate. Xanthine + NAD+ + H2O <=> Urate + NADH + H+ (R02103, EC 1.17.1.4). Catalysed by xanthine dehydrogenase YagR molybdenum-binding subunit: paoC_1 (LMG31886_04550), paoC_2 (LMG31886_14530), paoC_3 (LMG31886_31510); xanthine dehydrogenase YagS FAD-binding subunit: paoB_1 (LMG31886_14520), paoB_2 (LMG31886_31500); xanthine dehydrogenase YagT iron-sulfur-binding subunit: paoA_1 (LMG31886_14510), paoA_2 (LMG31886_31490).
- 5-Hydroxyisourate <=> 5-Hydroxy-2-oxo-4-ureido-2,5-dihydro-1H-imidazole-5-carboxylate. 5-Hydroxyisourate + H2O <=> 5-Hydroxy-2-oxo-4-ureido-2,5-dihydro-1H-imidazole-5-carboxylate (R06601, EC 3.5.2.17). Catalysed by 5-hydroxyisourate hydrolase: pucM (LMG31886_03200).
- (S)-Allantoin <=> Allantoate. (S)-Allantoin + H2O <=> Allantoate (R02425, EC 3.5.2.5). Catalysed by allantoinase: LMG31886_03240.
- Ammonia <=> L-Glutamine. ATP + L-Glutamate + Ammonia <=> ADP + Orthophosphate + L-Glutamine (R00253, EC 6.3.1.2). Catalysed by glutamine synthetase: glnA (LMG31886_02230), puuA_1 (LMG31886_18170), puuA_2 (LMG31886_18190).
- Allantoate <=> (S)-Ureidoglycine. Allantoate + H2O <=> (S)-Ureidoglycine + Ammonia + CO2 (R02423, EC 3.5.3.9). Catalysed by allantoate deiminase: amaB (LMG31886_03260).
- Urate <=> 5-Hydroxyisourate. Urate + NADH + H+ + Oxygen <=> 5-Hydroxyisourate + NAD+ + H2O (R09514, EC 1.14.13.113). Catalysed by FAD-dependent urate hydroxylase: hpyO (LMG31886_03210).
- Acrylic acid <=> Propenoyl-CoA. Acetyl-CoA + Acrylic acid <=> Acetate + Propenoyl-CoA (R05509, EC 2.8.3.12). Catalysed by glutaconate CoA-transferase, subunit A: catI (LMG31886_04110); glutaconate CoA-transferase, subunit B: catJ (LMG31886_04120).
- Acrylic acid <=> Acrylamide. Acrylic acid + Ammonia <=> Acrylamide + H2O (R05551, EC 3.5.1.4). Catalysed by amidase: QRSL1 (LMG31886_33450).
- 3'-Phosphoadenylyl sulfate <=> Adenylyl sulfate. 3'-Phosphoadenylyl sulfate + H2O <=> Adenylyl sulfate + Orthophosphate (R00508, EC 3.1.3.7). Catalysed by 3'(2'), 5'-bisphosphate nucleotidase: cysQ (LMG31886_12820).
- O-Succinyl-L-homoserine + Hydrogen sulfide <=> L-Homocysteine + Succinate (R01288, EC 2.5.1.48). Catalysed by cystathionine gamma-synthase: metB (LMG31886_13090).
- Thiosulfate <=> Sulfite. Thiosulfate + Cyanide ion <=> Sulfite + Thiocyanate (R01931, EC 2.8.1.1). Catalysed by thiosulfate/3-mercaptopyruvate sulfurtransferase: sseA (LMG31886_27410).
- Parapyruvate <=> Pyruvate. Parapyruvate <=> 2 Pyruvate (R00008, EC 4.1.3.17). Catalysed by 4-hydroxy-4-methyl-2-oxoglutarate aldolase: ligK (LMG31886_42470).
- D-Glucose 1-phosphate <=> UDP-glucose. UTP + D-Glucose 1-phosphate <=> Diphosphate + UDP-glucose (R00289, EC 2.7.7.9). Catalysed by UTP--glucose-1-phosphate uridylyltransferase: gtaB (LMG31886_19830).
- UDP-glucose <=> UDP-glucuronate. UDP-glucose + H2O + 2 NAD+ <=> UDP-glucuronate + 2 NADH + 2 H+ (R00286, EC 1.1.1.22). Catalysed by UDPglucose 6-dehydrogenase: tuaD (LMG31886_27760).
- 4-Carboxy-4-hydroxy-2-oxoadipate <=> Pyruvate + Oxaloacetate. 4-Carboxy-4-hydroxy-2-oxoadipate <=> Oxaloacetate + Pyruvate (R00350, EC 4.1.3.17). Catalysed by 4-hydroxy-4-methyl-2-oxoglutarate aldolase: ligK.
- (R)-Lactate <=> Pyruvate. (R)-Lactate + NAD+ <=> Pyruvate + NADH + H+ (R00704, EC 1.1.1.28). Catalysed by D-lactate dehydrogenase: ldhA (LMG31886_43400).
- Ethanol <=> Acetaldehyde. Ethanol + NADP+ <=> Acetaldehyde + NADPH + H+ (R00746, EC 1.1.1.2). Catalysed by alcohol dehydrogenase (NADP+): yahK (LMG31886_00310).
- Ethanol <=> Acetaldehyde. Ethanol + NAD+ <=> Acetaldehyde + NADH + H+ (R00754, EC 1.1.1.1). Catalysed by S-(hydroxymethyl)glutathione dehydrogenase / alcohol dehydrogenase: frmA_1, frmA_2.
- D-Fructose 1-phosphate <=> Glycerone phosphate. D-Fructose 1-phosphate <=> Glycerone phosphate + D-Glyceraldehyde (R02568, EC 4.1.2.13). Catalysed by fructose-bisphosphate aldolase, class I: fda.
- D-Glucose 1-phosphate <=> alpha-D-Glucose. D-Glucose 1-phosphate + H2O <=> alpha-D-Glucose + Orthophosphate (R00947, EC 3.1.3.10). Catalysed by glucose-1-phosphatase: LMG31886_09530.
- alpha-D-Glucose <=> beta-D-Glucose (R01602, EC 5.1.3.3). Catalysed by aldose 1-epimerase: galM (LMG31886_30420).
- D-Glucono-1,5-lactone <=> D-Gluconic acid. D-Glucono-1,5-lactone + H2O <=> D-Gluconic acid (R01519, EC 3.1.1.17). Catalysed by gluconolactonase: gnl (LMG31886_43440).
- beta-D-Glucose <=> beta-D-Glucose 6-phosphate. ATP + beta-D-Glucose <=> ADP + beta-D-Glucose 6-phosphate (R01600, EC 2.7.1.2). Catalysed by glucokinase: glk_1 (LMG31886_12290), glk_2 (LMG31886_12780), glk_3 (LMG31886_20260).
- alpha-D-Glucose <=> alpha-D-Glucose 6-phosphate. ATP + alpha-D-Glucose <=> ADP + alpha-D-Glucose 6-phosphate (R01786, EC 2.7.1.2). Catalysed by glucokinase: glk_1, glk_2, glk_3.
- D-Glucose 1-phosphate <=> alpha-D-Glucose 6-phosphate (R00959, EC 5.4.2.2). Catalysed by phosphomannomutase / phosphoglucomutase: algC (LMG31886_36700), glmM_2 (LMG31886_40480).
- Butanoyl-CoA <=> Crotonoyl-CoA. Butanoyl-CoA + NAD+ <=> Crotonoyl-CoA + NADH + H+ (R01171, EC 1.3.1.44). Catalysed by enoyl-[acyl-carrier protein] reductase / trans-2-enoyl-CoA reductase (NAD+): fabV (LMG31886_01270).
- Benzoyl phosphate <=> Benzoate. Benzoyl phosphate + H2O <=> Benzoate + Orthophosphate (R01421, EC 3.6.1.7). Catalysed by acylphosphatase: acyP (LMG31886_34080).
- D-Glucuronate <=> D-Fructuronate (R01482, EC 5.3.1.12). Catalysed by glucuronate isomerase: uxaC.
- Pyridoxine <=> Pyridoxal. Pyridoxine + NADP+ <=> Pyridoxal + NADPH + H+ (R01708, EC 1.1.1.65). Catalysed by pyridoxine 4-dehydrogenase: pdxI (LMG31886_12100).
- Pyridoxamine <=> Pyridoxal. Pyridoxamine + H2O + Oxygen <=> Pyridoxal + Ammonia + Hydrogen peroxide (R01710, EC 1.4.3.5). Catalysed by pyridoxamine 5'-phosphate oxidase: pdxH (LMG31886_13460).
- Pyridoxine <=> Pyridoxal. Pyridoxine + Oxygen <=> Pyridoxal + Hydrogen peroxide (R01711, EC 1.4.3.5). Catalysed by pyridoxamine 5'-phosphate oxidase: pdxH.
- L-Homoserine <=> O-Phospho-L-homoserine. ATP + L-Homoserine <=> ADP + O-Phospho-L-homoserine (R01771, EC 2.7.1.39). Catalysed by homoserine kinase: thrB (LMG31886_24840).
- O-Phospho-L-homoserine <=> L-Threonine. O-Phospho-L-homoserine + H2O <=> L-Threonine + Orthophosphate (R01466, EC 4.2.3.1). Catalysed by threonine synthase: thrC (LMG31886_24820).
- L-Threonine <=> Glycine. L-Threonine <=> Glycine + Acetaldehyde (R00751, EC 4.1.2.48). Catalysed by threonine aldolase: ltaE (LMG31886_05240).
- L-Homoserine <=> L-Aspartate 4-semialdehyde. L-Homoserine + NAD+ <=> L-Aspartate 4-semialdehyde + NADH + H+ (R01773, EC 1.1.1.3). Catalysed by homoserine dehydrogenase: LMG31886_13100; bifunctional aspartokinase / homoserine dehydrogenase 1: thrA.
- L-Homoserine <=> L-Aspartate 4-semialdehyde. L-Homoserine + NADP+ <=> L-Aspartate 4-semialdehyde + NADPH + H+ (R01775, EC 1.1.1.3). Catalysed by homoserine dehydrogenase: LMG31886_13100; bifunctional aspartokinase / homoserine dehydrogenase 1: thrA.
- L-Homoserine <=> O-Succinyl-L-homoserine. Succinyl-CoA + L-Homoserine <=> CoA + O-Succinyl-L-homoserine (R01777, EC 2.3.1.46). Catalysed by homoserine O-acetyltransferase/O-succinyltransferase: metXS (LMG31886_13080), LMG31886_19430.
- Pectin <=> Pectate. Pectin + n H2O <=> n Methanol + Pectate (R02362, EC 3.1.1.11). Catalysed by pectinesterase: pemA (LMG31886_01310).
- Pectate <=> Digalacturonate. Pectate + H2O <=> Digalacturonate + Pectate (R02360, EC 3.2.1.15). Catalysed by polygalacturonase: pehA (LMG31886_07780), pglA (LMG31886_19050).
- Pectate <=> 4-(4-Deoxy-alpha-D-gluc-4-enuronosyl)-D-galacturonate. Pectate <=> 4-(4-Deoxy-alpha-D-gluc-4-enuronosyl)-D-galacturonate + Pectate (R02361, EC 4.2.2.2). Catalysed by pectate lyase: pel2 (LMG31886_13700), LMG31886_19060, pel_1 (LMG31886_36460), pel_3 (LMG31886_36480).
- 2,4-Diketo-3-deoxy-L-fuconate <=> (S)-Lactate. 2,4-Diketo-3-deoxy-L-fuconate + H2O <=> (S)-Lactate + Pyruvate (R10691, EC 3.7.1.26). Catalysed by 2,4-didehydro-3-deoxy-L-rhamnonate hydrolase: LMG31886_42900.
- D-Mannonate <=> D-Fructuronate. D-Mannonate + NAD+ <=> D-Fructuronate + NADH + H+ (R02454, EC 1.1.1.57). Catalysed by fructuronate reductase: por (LMG31886_43340).
- epsilon-Caprolactone <=> 6-Hydroxyhexanoic acid. epsilon-Caprolactone + H2O <=> 6-Hydroxyhexanoic acid (R03751, EC 3.1.1.17). Catalysed by gluconolactonase: gnl.
- N-Succinyl-LL-2,6-diaminoheptanedioate <=> LL-2,6-Diaminoheptanedioate. N-Succinyl-LL-2,6-diaminoheptanedioate + H2O <=> Succinate + LL-2,6-Diaminoheptanedioate (R02734, EC 3.5.1.18). Catalysed by succinyl-diaminopimelate desuccinylase: dapE (LMG31886_28780).
- LL-2,6-Diaminoheptanedioate <=> meso-2,6-Diaminoheptanedioate (R02735, EC 5.1.1.7). Catalysed by diaminopimelate epimerase: dcsC (LMG31886_07460).
- meso-2,6-Diaminoheptanedioate <=> L-Lysine. meso-2,6-Diaminoheptanedioate <=> L-Lysine + CO2 (R00451, EC 4.1.1.20). Catalysed by diaminopimelate decarboxylase: sbnH (LMG31886_11720); bifunctional diaminopimelate decarboxylase / aspartate kinase: lysA.
- Vanillate <=> 3,4-Dihydroxybenzoate. Vanillate + Oxygen + NADH + H+ <=> 3,4-Dihydroxybenzoate + NAD+ + H2O + Formaldehyde (R05274, EC 1.14.13.82). Catalysed by vanillate monooxygenase: tsaM1 (LMG31886_04100); vanillate monooxygenase ferredoxin subunit: pobB (LMG31886_04080).
- D-Fructose <=> D-Fructose 1-phosphate. Protein N(pi)-phospho-L-histidine + D-Fructose <=> Protein histidine + D-Fructose 1-phosphate (R03232, EC 2.7.1.202). Catalysed by fructose PTS system EIIBC or EIIC component: fruA (LMG31886_17850).
- 2-Carboxy-2,5-dihydro-5-oxofuran-2-acetate <=> 3-Carboxy-cis,cis-muconate (R03307, EC 5.5.1.2). Catalysed by 3-carboxy-cis,cis-muconate cycloisomerase: pcaB (LMG31886_04160).
- 2-Carboxy-2,5-dihydro-5-oxofuran-2-acetate <=> 2-Oxo-2,3-dihydrofuran-5-acetate. 2-Carboxy-2,5-dihydro-5-oxofuran-2-acetate <=> 2-Oxo-2,3-dihydrofuran-5-acetate + CO2 (R03470, EC 4.1.1.44). Catalysed by 4-carboxymuconolactone decarboxylase: LMG31886_04180.
- D-Allose 6-phosphate <=> D-Allulose 6-phosphate (R09030, EC 5.3.1.6). Catalysed by ribose 5-phosphate isomerase B: LMG31886_01860.
- 3-Hydroxy-3-(4-methylpent-3-en-1-yl)glutaryl-CoA <=> 7-Methyl-3-oxo-6-octenoyl-CoA. 3-Hydroxy-3-(4-methylpent-3-en-1-yl)glutaryl-CoA <=> 7-Methyl-3-oxo-6-octenoyl-CoA + Acetate (R08090, EC 4.1.3.4). Catalysed by hydroxymethylglutaryl-CoA lyase: liuE (LMG31886_24530).
- 7-Methyl-3-oxo-6-octenoyl-CoA <=> 5-Methylhex-4-enoyl-CoA + Acetyl-CoA. 7-Methyl-3-oxo-6-octenoyl-CoA + CoA <=> 5-Methylhex-4-enoyl-CoA + Acetyl-CoA (R08091, EC 2.3.1.16). Catalysed by acetyl-CoA acyltransferase: fadA.
- (2E)-5-Methylhexa-2,4-dienoyl-CoA <=> 3-Hydroxy-5-methylhex-4-enoyl-CoA. (2E)-5-Methylhexa-2,4-dienoyl-CoA + H2O <=> 3-Hydroxy-5-methylhex-4-enoyl-CoA (R08093, EC 4.2.1.17). Catalysed by 3-hydroxyacyl-CoA dehydrogenase / enoyl-CoA hydratase / 3-hydroxybutyryl-CoA epimerase: fadJ.
- 3-Hydroxy-5-methylhex-4-enoyl-CoA <=> 5-Methyl-3-oxo-4-hexenoyl-CoA. 3-Hydroxy-5-methylhex-4-enoyl-CoA + NAD+ <=> 5-Methyl-3-oxo-4-hexenoyl-CoA + NADH + H+ (R08094, EC 1.1.1.35). Catalysed by 3-hydroxyacyl-CoA dehydrogenase / enoyl-CoA hydratase / 3-hydroxybutyryl-CoA epimerase: fadJ.
- 5-Methyl-3-oxo-4-hexenoyl-CoA <=> 3-Methylcrotonyl-CoA. 5-Methyl-3-oxo-4-hexenoyl-CoA + CoA <=> 3-Methylcrotonyl-CoA + Acetyl-CoA (R08095, EC 2.3.1.16). Catalysed by acetyl-CoA acyltransferase: fadA.
- O-Phospho-L-serine <=> 3-Phosphonooxypyruvate. O-Phospho-L-serine + 2-Oxoglutarate <=> 3-Phosphonooxypyruvate + L-Glutamate (R04173, EC 2.6.1.52). Catalysed by phosphoserine aminotransferase: serC (LMG31886_26880).
- 2,3,4,5-Tetrahydrodipicolinate <=> (2S,4S)-4-Hydroxy-2,3,4,5-tetrahydrodipicolinate. 2,3,4,5-Tetrahydrodipicolinate + NAD+ + H2O <=> (2S,4S)-4-Hydroxy-2,3,4,5-tetrahydrodipicolinate + NADH + H+ (R04198, EC 1.17.1.8). Catalysed by 4-hydroxy-tetrahydrodipicolinate reductase: dapB (LMG31886_24460).
- 2,3,4,5-Tetrahydrodipicolinate <=> (2S,4S)-4-Hydroxy-2,3,4,5-tetrahydrodipicolinate. 2,3,4,5-Tetrahydrodipicolinate + NADP+ + H2O <=> (2S,4S)-4-Hydroxy-2,3,4,5-tetrahydrodipicolinate + NADPH + H+ (R04199, EC 1.17.1.8). Catalysed by 4-hydroxy-tetrahydrodipicolinate reductase: dapB.
- Protoanemonin <=> cis-Acetylacrylate. Protoanemonin + H2O <=> cis-Acetylacrylate (R05510, EC 3.1.1.45). Catalysed by carboxymethylenebutenolidase: LMG31886_06260, LMG31886_16030.
- 2,3,4,5-Tetrahydrodipicolinate <=> N-Succinyl-2-L-amino-6-oxoheptanedioate. Succinyl-CoA + 2,3,4,5-Tetrahydrodipicolinate + H2O <=> CoA + N-Succinyl-2-L-amino-6-oxoheptanedioate (R04365, EC 2.3.1.117). Catalysed by 2,3,4,5-tetrahydropyridine-2,6-dicarboxylate N-succinyltransferase: dapD (LMG31886_28810).
- N-Succinyl-LL-2,6-diaminoheptanedioate <=> N-Succinyl-2-L-amino-6-oxoheptanedioate. N-Succinyl-LL-2,6-diaminoheptanedioate + 2-Oxoglutarate <=> N-Succinyl-2-L-amino-6-oxoheptanedioate + L-Glutamate (R04475, EC 2.6.1.17). Catalysed by acetylornithine/N-succinyldiaminopimelate aminotransferase: aruC (LMG31886_09520).
- 4-Carboxy-4-hydroxy-2-oxoadipate <=> (1E,3E)-4-Hydroxybuta-1,3-diene-1,2,4-tricarboxylate. 4-Carboxy-4-hydroxy-2-oxoadipate <=> (1E)-4-Oxobut-1-ene-1,2,4-tricarboxylate + H2O (R04478, EC 4.2.1.83). Catalysed by 4-oxalmesaconate hydratase: ligJ (LMG31886_42490).
- (1E,3E)-4-Hydroxybuta-1,3-diene-1,2,4-tricarboxylate <=> (1E)-4-Oxobut-1-ene-1,2,4-tricarboxylate. (1E)-4-Oxobut-1-ene-1,2,4-tricarboxylate <=> (1E,3E)-4-Hydroxybuta-1,3-diene-1,2,4-tricarboxylate (R07839, EC 5.3.2.8). Catalysed by 4-oxalomesaconate tautomerase: ligU (LMG31886_42480).
- cis-4-Carboxymethylenebut-2-en-4-olide <=> 2-Maleylacetate. cis-4-Carboxymethylenebut-2-en-4-olide + H2O <=> 2-Maleylacetate (R03893, EC 3.1.1.45). Catalysed by carboxymethylenebutenolidase: LMG31886_06260, LMG31886_16030.
- Chloroacetaldehyde <=> Chloroacetic acid. Chloroacetaldehyde + NAD+ + H2O <=> Chloroacetic acid + NADH + H+ (R05286, EC 1.2.1.3). Catalysed by aldehyde dehydrogenase (NAD+): geoB.
- trans-3-Chloro-2-propene-1-ol <=> trans-3-Chloroallyl aldehyde. trans-3-Chloro-2-propene-1-ol + NAD+ <=> trans-3-Chloroallyl aldehyde + NADH + H+ (R05233, EC 1.1.1.1). Catalysed by S-(hydroxymethyl)glutathione dehydrogenase / alcohol dehydrogenase: frmA_1, frmA_2.
- trans-3-Chloroallyl aldehyde <=> trans-3-Chloroacrylic acid. trans-3-Chloroallyl aldehyde + H2O <=> trans-3-Chloroacrylic acid + 2 H+ (R05237, EC 1.2.1.3). Catalysed by aldehyde dehydrogenase (NAD+): geoB.
- cis-3-Chloro-2-propene-1-ol <=> cis-3-Chloroallyl aldehyde. cis-3-Chloro-2-propene-1-ol + NAD+ <=> cis-3-Chloroallyl aldehyde + NADH + H+ (R05234, EC 1.1.1.1). Catalysed by S-(hydroxymethyl)glutathione dehydrogenase / alcohol dehydrogenase: frmA_1, frmA_2.
- cis-3-Chloroallyl aldehyde <=> cis-3-Chloroacrylic acid. cis-3-Chloroallyl aldehyde + H2O <=> cis-3-Chloroacrylic acid + 2 H+ (R05238, EC 1.2.1.3). Catalysed by aldehyde dehydrogenase (NAD+): geoB.
- Benzoylacetyl-CoA <=> Benzoyl-CoA. Benzoylacetyl-CoA + CoA <=> Benzoyl-CoA + Acetyl-CoA (R05506, EC 2.3.1.16). Catalysed by acetyl-CoA acyltransferase: fadA.
- Phenylpropanoate <=> cis-3-(Carboxy-ethyl)-3,5-cyclo-hexadiene-1,2-diol. Phenylpropanoate + Oxygen + NADH + H+ <=> cis-3-(Carboxy-ethyl)-3,5-cyclo-hexadiene-1,2-diol + NAD+ (R06782, EC 1.14.12.19). Catalysed by 3-phenylpropionate/trans-cinnamate dioxygenase ferredoxin component: todB.
- cis-2-Chloro-4-carboxymethylenebut-2-en-1,4-olide <=> 2-Chloromaleylacetate. cis-2-Chloro-4-carboxymethylenebut-2-en-1,4-olide + H2O <=> 2-Chloromaleylacetate (R05511, EC 3.1.1.45). Catalysed by carboxymethylenebutenolidase: LMG31886_06260, LMG31886_16030.
- trans-4-Carboxymethylenebut-2-en-4-olide <=> 2-Maleylacetate. trans-4-Carboxymethylenebut-2-en-4-olide + H2O <=> 2-Maleylacetate (R06838, EC 3.1.1.45). Catalysed by carboxymethylenebutenolidase: LMG31886_06260, LMG31886_16030.
- 2,5-Dichloro-carboxymethylenebut-2-en-4-olide <=> 2,5-Dichloro-4-oxohex-2-enedioate. 2,5-Dichloro-carboxymethylenebut-2-en-4-olide + H2O <=> 2,5-Dichloro-4-oxohex-2-enedioate (R06835, EC 3.1.1.45). Catalysed by carboxymethylenebutenolidase: LMG31886_06260, LMG31886_16030.
- 1-Hydroxymethylnaphthalene <=> 1-Naphthaldehyde. 1-Hydroxymethylnaphthalene + NAD+ <=> 1-Naphthaldehyde + NADH + H+ (R06917, EC 1.1.1.1). Catalysed by S-(hydroxymethyl)glutathione dehydrogenase / alcohol dehydrogenase: frmA_1, frmA_2.
- (2-Naphthyl)methanol <=> 2-Naphthaldehyde. (2-Naphthyl)methanol + NAD+ <=> 2-Naphthaldehyde + NADH + H+ (R06927, EC 1.1.1.1). Catalysed by S-(hydroxymethyl)glutathione dehydrogenase / alcohol dehydrogenase: frmA_1, frmA_2.
- 2-Phenylacetamide <=> Phenylacetic acid. 2-Phenylacetamide + H2O <=> Phenylacetic acid + Ammonia (R02540, EC 3.5.1.4). Catalysed by amidase: QRSL1.
- Benzamide <=> Benzoate. Benzamide + H2O <=> Benzoate + Ammonia (R05590, EC 3.5.1.4). Catalysed by amidase: QRSL1.
- Trinitrotoluene <=> 4-Hydroxylamino-2,6-dinitrotoluene. Trinitrotoluene + 2 NADPH + 2 H+ <=> 4-Hydroxylamino-2,6-dinitrotoluene + 2 NADP+ + H2O (R08014, EC 1.-.-.-). Catalysed by N-ethylmaleimide reductase: nemA_1 (LMG31886_17970), nemA_2 (LMG31886_29560), nemA_3 (LMG31886_38650).
- Trinitrotoluene <=> 4-Hydroxylamino-2,6-dinitrotoluene. Trinitrotoluene + 2 NADH + 2 H+ <=> 4-Hydroxylamino-2,6-dinitrotoluene + 2 NAD+ + H2O (R08017, EC 1.-.-.-). Catalysed by N-ethylmaleimide reductase: nemA_1, nemA_2, nemA_3.
- Trinitrotoluene <=> 2-Hydroxylamino-4,6-dinitrotoluene. Trinitrotoluene + 2 NADH + 2 H+ <=> 2-Hydroxylamino-4,6-dinitrotoluene + 2 NAD+ + H2O (R08042, EC 1.-.-.-). Catalysed by N-ethylmaleimide reductase: nemA_1, nemA_2, nemA_3.
- Links (R)-(+)-Citronellal and Citronellate. (R)-(+)-Citronellal + NAD+ + H2O <=> Citronellate + NADH + H+ (R08087, EC 1.2.1.-). Catalysed by citronellol/citronellal dehydrogenase: hcaB_2 (LMG31886_09460).
- Links (S)-(-)-Citronellal and Citronellate. (S)-(-)-Citronellal + NAD+ + H2O <=> Citronellate + NADH + H+ (R08096, EC 1.2.1.-). Catalysed by citronellol/citronellal dehydrogenase: hcaB_2.
- 5-Fluoromuconolactone <=> 2-Maleylacetate. 5-Fluoromuconolactone + H2O <=> 2-Maleylacetate + Hydrofluoric acid (R08120, EC 3.1.1.45). Catalysed by carboxymethylenebutenolidase: LMG31886_06260, LMG31886_16030.
- 4-Fluoromuconolactone <=> 2-Maleylacetate. 4-Fluoromuconolactone + H2O <=> 2-Maleylacetate + Hydrofluoric acid (R08121, EC 3.1.1.45). Catalysed by carboxymethylenebutenolidase: LMG31886_06260, LMG31886_16030.
- L-Fucose <=> L-Fucono-1,5-lactone. L-Fucose + NAD+ <=> L-Fucono-1,5-lactone + NADH + H+ (R08926, EC 1.1.1.122). Catalysed by D-threo-aldose 1-dehydrogenase: fdh (LMG31886_01740), pld1 (LMG31886_42870).
- L-Fucono-1,5-lactone <=> L-Fuconate. L-Fucono-1,5-lactone + H2O <=> L-Fuconate (R10689, EC 3.1.1.120). Catalysed by L-fucono-1,5-lactonase: LMG31886_42880.
- L-Fuconate <=> 2-Dehydro-3-deoxy-L-fuconate. L-Fuconate <=> 2-Dehydro-3-deoxy-L-fuconate + H2O (R03688, EC 4.2.1.68). Catalysed by L-fuconate dehydratase: LMG31886_42910.
- 2-Dehydro-3-deoxy-L-fuconate <=> 2,4-Diketo-3-deoxy-L-fuconate. 2-Dehydro-3-deoxy-L-fuconate + NAD+ <=> 2,4-Diketo-3-deoxy-L-fuconate + NADH + H+ (R10690, EC 1.1.1.434). Catalysed by 2-dehydro-3-deoxy-L-fuconate 4-dehydrogenase: LMG31886_42890.
- 2,3,5-Trichlorodienelactone <=> 2,3,5-Trichloromaleylacetate. 2,3,5-Trichlorodienelactone + H2O <=> 2,3,5-Trichloromaleylacetate (R09136, EC 3.1.1.45). Catalysed by carboxymethylenebutenolidase: LMG31886_06260, LMG31886_16030.
- 3-Chloro-2-methyldienelactone <=> 3-Chloro-2-methylmaleylacetate. 3-Chloro-2-methyldienelactone + H2O <=> 3-Chloro-2-methylmaleylacetate (R09220, EC 3.1.1.45). Catalysed by carboxymethylenebutenolidase: LMG31886_06260, LMG31886_16030.
- 2-Chloro-5-methyl-cis-dienelactone <=> 2-Chloro-5-methylmaleylacetate. 2-Chloro-5-methyl-cis-dienelactone + H2O <=> 2-Chloro-5-methylmaleylacetate (R09222, EC 3.1.1.45). Catalysed by carboxymethylenebutenolidase: LMG31886_06260, LMG31886_16030.
- Links beta-Citronellol and (R)-(+)-Citronellal. beta-Citronellol + NAD+ <=> (R)-(+)-Citronellal + NADH + H+ (R10125, EC 1.1.1.-). Catalysed by citronellol/citronellal dehydrogenase: hcaB_2.
- Links (-)-Citronellol and (S)-(-)-Citronellal. (-)-Citronellol + NAD+ <=> (S)-(-)-Citronellal + NADH + H+ (R10126, EC 1.1.1.-). Catalysed by citronellol/citronellal dehydrogenase: hcaB_2.
- Methanesulfonic acid <=> Sulfite. Methanesulfonic acid + Reduced FMN + Oxygen <=> FMN + Sulfite + H2O + Formaldehyde (R10206, EC 1.14.14.34, 1.14.14.5). Catalysed by FMN reductase: sfnF_1 (LMG31886_03720), sfnF_2 (LMG31886_34810); alkanesulfonate monooxygenase: ssuD (LMG31886_34820).
- Oxamate <=> Ammonia + Oxalate. Oxamate + H2O <=> Oxalate + Ammonia (R11617, EC 3.5.1.126). Catalysed by oxamate amidohydrolase: hpxW (LMG31886_03380).
- 3,24-Dioxocholest-4-en-26-oyl-CoA <=> 3-Oxochol-4-en-24-oyl-CoA. 3,24-Dioxocholest-4-en-26-oyl-CoA + CoA <=> 3-Oxochol-4-en-24-oyl-CoA + Propanoyl-CoA (R13467, EC 2.3.1.16). Catalysed by acetyl-CoA acyltransferase: fadA.
- 3,22-Dioxochol-4-en-24-oyl-CoA <=> 3-Oxopregnene-20-carboxyl-CoA. 3,22-Dioxochol-4-en-24-oyl-CoA + CoA <=> 3-Oxopregnene-20-carboxyl-CoA + Acetyl-CoA (R13471, EC 2.3.1.16). Catalysed by acetyl-CoA acyltransferase: fadA.
- 3-[(3aS,4S,5R,7aS)-5-Hydroxy-7a-methyl-1-oxooctahydro-1H-inden-4-yl]-3-oxopropanoyl-CoA <=> (3aS,4S,5R,7aS)-5-Hydroxy-7a-methyl-1-oxooctahydro-1H-indene-4-carboxyl-CoA + Acetyl-CoA. 3-[(3aS,4S,5R,7aS)-5-Hydroxy-7a-methyl-1-oxooctahydro-1H-inden-4-yl]-3-oxopropanoyl-CoA + CoA <=> (3aS,4S,5R,7aS)-5-Hydroxy-7a-methyl-1-oxooctahydro-1H-indene-4-carboxyl-CoA + Acetyl-CoA (R13479, EC 2.3.1.16). Catalysed by acetyl-CoA acyltransferase: fadA.
- 9-Carboxy-6-methyl-3,7-dioxononanoyl-CoA <=> 7-Carboxy-4-methyl-5-oxoheptanoyl-CoA. 9-Carboxy-6-methyl-3,7-dioxononanoyl-CoA + CoA <=> 7-Carboxy-4-methyl-5-oxoheptanoyl-CoA + Acetyl-CoA (R13483, EC 2.3.1.16). Catalysed by acetyl-CoA acyltransferase: fadA.

Other genes on the map:
- kduI (LMG31886_01840): 4-deoxy-L-threo-5-hexosulose-uronate ketol-isomerase [K01815; EC 5.3.1.17]
- LMG31886_34600: Hydroxycinnamoyl-CoA hydratase-lyase [K18383; EC 4.1.2.61]

Modules complete in this genome:
- Pentose phosphate pathway (Pentose phosphate cycle) (M00004)
- Pentose phosphate pathway, oxidative phase, glucose-6P => ribulose-5P (M00006)
- Pentose phosphate pathway, non-oxidative phase, fructose-6P => ribose-5P (M00007)
- Entner-Doudoroff pathway, glucose-6P => glyceraldehyde-3P + pyruvate (M00008)
- Assimilatory sulfate reduction, sulfate => H2S (M00176)
- Assimilatory nitrate reduction, nitrate => ammonia (M00531)
- CAM (Crassulacean acid metabolism), dark (M00168)
- Methylcitrate cycle (M00982)
